Cardiolipin Biosynthesis CL(18:1(9Z)/18:4(6Z,9Z,12Z,15Z)/18:4(6Z,9Z,12Z,15Z)/18:4(6Z,9Z,12Z,15Z)) (SMP0215035)

Organism: Homo sapiens
Category: Metabolite Pathway / Metabolic

Summary
Cardiolipin (CL) is an important component of the inner mitochondrial membrane where it constitutes about 20% of the total lipid composition. It is essential for the optimal function of numerous enzymes that are involved in mitochondrial energy metabolism (Wikipedia). Cardiolipin biosynthesis occurs mainly in the mitochondria, but there also exists an alternative synthesis route for CDP-diacylglycerol that takes place in the endoplasmic reticulum. This second route may supplement this pathway. All membrane-localized enzymes are coloured dark green in the image. First, dihydroxyacetone phosphate (or glycerone phosphate) from glycolysis is used by the cytosolic enzyme glycerol-3-phosphate dehydrogenase [NAD(+)] to synthesize sn-glycerol 3-phosphate. Second, the mitochondrial outer membrane enzyme glycerol-3-phosphate acyltransferase esterifies an acyl-group to the sn-1 position of sn-glycerol 3-phosphate to form 1-acyl-sn-glycerol 3-phosphate (lysophosphatidic acid or LPA). Third, the enzyme 1-acyl-sn-glycerol-3-phosphate acyltransferase converts LPA into phosphatidic acid (PA or 1,2-diacyl-sn-glycerol 3-phosphate) by esterifying an acyl-group to the sn-2 position of the glycerol backbone. PA is then transferred to the inner mitochondrial membrane to continue cardiolipin synthesis. Fourth, magnesium-dependent phosphatidate cytidylyltransferase catalyzes the conversion of PA into CDP-diacylglycerol. Fifth, CDP-diacylglycerol--glycerol-3-phosphate 3-phosphatidyltransferase synthesizes phosphatidylglycerophosphate (PGP). Sixth, phosphatidylglycerophosphatase and protein-tyrosine phosphatase dephosphorylates PGP to form phosphatidylglycerol (PG). Last, cardiolipin synthase catalyzes the synthesis of cardiolipin by transferring a phosphatidyl group from a second CDP-diacylglycerol to PG. It requires a divalent metal cation cofactor.

Reactions among these elements
1. Dihydroxyacetone phosphate + NADH => Glycerol 3-phosphate + NAD; catalyst: Glycerol-3-phosphate dehydrogenase [NAD(+)], cytoplasmic (GPD1)
2. Oleoyl-CoA + Glycerol 3-phosphate => Coenzyme A + LysoPA(18:1(9Z)/0:0); catalyst: Glycerol-3-phosphate acyltransferase (GPAM), glycerol-3-phosphate acyltransferase
3. LysoPA(18:1(9Z)/0:0) + Stearidonoyl-CoA => Coenzyme A + PA(18:1(9Z)/18:4(6Z,9Z,12Z,15Z)); catalyst: 1-Acyl-sn-glycerol-3-phosphate acyltransferase epsilon

Proteins
Glycerol-3-phosphate dehydrogenase [NAD(+)], cytoplasmic (GPD1, P21695); 1-Acyl-sn-glycerol-3-phosphate acyltransferase epsilon (AGPAT5, Q9NUQ2); Phosphatidate cytidylyltransferase 2 (CDS2, O95674); CDP-diacylglycerol--glycerol-3-phosphate 3-phosphatidyltransferase, mitochondrial (PGS1, Q32NB8); Phosphatidylglycerophosphatase and protein-tyrosine phosphatase 1 (PTPMT1, Q8WUK0); Cardiolipin synthase (CRLS1, Q9UJA2); Glycerol-3-phosphate acyltransferase

Genes in the diagram
GPAM

Metabolites
Coenzyme A; Cytidine monophosphate; Cytidine triphosphate; Dihydroxyacetone phosphate; Glycerol 3-phosphate; Hydrogen Ion; LysoPA(18:1(9Z)/0:0); NAD; NADH; Oleoyl-CoA; PA(18:1(9Z)/18:4(6Z,9Z,12Z,15Z)); PG(16:0/16:0); Phosphate; Pyrophosphate; Stearidonoyl-CoA; Water

References
PMID 16678169, PMID 21173190, PMID 22409430, PMID 18238778, PMID 24549054, PMID 7772607, PMID 14702039, PMID 17974005